One subsystem of AGORA2 Escherichia coli DEC8E, a genome-scale metabolic model of Escherichia coli DEC8E, version 2.01: 20 reactions and 43 genes.

- 2-Hydroxy-3-oxoadipate + Carbon dioxide <=> 2-Oxoglutarate + glyoxylate + proton in the cytosol. 2-Hydroxy-3-oxoadipate glyoxylate-lyase (carboxylating), encoded by BE87_RS10210 or WP_001341573.1.
- 2 glyoxylate + proton => 2-Hydroxy-3-oxopropanoate + Carbon dioxide in the cytosol. glyoxalate carboligase (EC 4.1.1.47), encoded by BE87_RS20645 or WP_001428533.1.
- 3-hydroxypyruvate <=> 2-Hydroxy-3-oxopropanoate in the cytosol. hydroxypyruvate isomerase (EC 5.3.1.22), encoded by BE87_RS08130 or BE87_RS20640 or WP_000943558.1.
- 2-Hydroxy-3-oxopropanoate + proton + Nicotinamide adenine dinucleotide - reduced => D-glycerate + Nicotinamide adenine dinucleotide in the cytosol. tartronate semialdehyde reductase irreversible, encoded by (BE87_RS20635 or WP_000765839.1 or BE87_RS05920 or WP_001303675.1) or (WP_000765839.1 or BE87_RS20635 or WP_001303675.1 or BE87_RS05920).
- ATP + D-glycerate => D-Glycerate 2-phosphate + ADP + proton in the cytosol. Glycerate Kinase (EC 2.7.1.165, 2.7.1.31), encoded by BE87_RS14160 or BE87_RS09515 or WP_000789751.1.
- 2-Hydroxy-3-oxopropanoate + proton + Nicotinamide adenine dinucleotide phosphate - reduced <=> D-glycerate + Nicotinamide adenine dinucleotide phosphate in the cytosol. tartronate semialdehyde reductase, NADP (EC 1.1.1.60), encoded by (WP_001303675.1 or BE87_RS05920 or WP_000765839.1 or BE87_RS20635) or (BE87_RS05920 or WP_001303675.1 or BE87_RS20635 or WP_000765839.1).
- glyoxylate + Water + Nicotinamide adenine dinucleotide => 2 proton + Nicotinamide adenine dinucleotide - reduced + oxalate(2-) in the cytosol. Glyoxylate Oxidase, encoded by WP_000183978.1 or WP_001075711.1 or WP_000153502.1 or WP_000115944.1.
- Coenzyme A + proton + L-malate <=> Acetyl-CoA + glyoxylate + Water in the cytosol. Glyoxylate synthase, reversible (EC 2.3.3.9), encoded by 868174.3.4041_45.peg or 868174.3.5002_44.peg.
- Formate + Nicotinamide adenine dinucleotide => Carbon dioxide + Nicotinamide adenine dinucleotide - reduced in the cytosol. Formate Dehydrogenase (EC 1.2.1.2), encoded by BE87_RS15255 or (BE87_RS15265 or BE87_RS15270) or BE87_RS15260 or BE87_RS15135 or (BE87_RS02575 or BE87_RS02570) or BE87_RS02585 or BE87_RS02580 or BE87_RS02565.
- glycolaldehyde + Water + Nicotinamide adenine dinucleotide <=> glycolate + 2 proton + Nicotinamide adenine dinucleotide - reduced in the cytosol. Glycolaldehyde dehydrogenase (EC 1.2.1.21), encoded by BE87_RS15525.
- glycolate + O2 => glyoxylate + Hydrogen peroxide in the cytosol. Glycolate oxidase (EC 1.1.3.15), encoded by WP_000026117.1 or (unknown gene and BE87_RS06615).
- glycolate + Ubiquinone-8 => glyoxylate + Ubiquinol-8 in the cytosol. Glycolate oxidase (EC 1.1.3.15), encoded by BE87_RS06625 and BE87_RS06620 and BE87_RS06615.
- glycolate + Menaquinone 8 => glyoxylate + Menaquinol 8 in the cytosol. Glycolate oxidase (EC 1.1.3.15), encoded by BE87_RS06625 and BE87_RS06620 and BE87_RS06615.
- 2-Demethylmenaquinone 8 + glycolate => 2-Demethylmenaquinol 8 + glyoxylate in the cytosol. Glycolate oxidase (EC 1.1.3.15), encoded by BE87_RS06625 and BE87_RS06620 and BE87_RS06615.
- proton + (S)-lactaldehyde + Nicotinamide adenine dinucleotide - reduced <=> (S)-propane-1,2-diol + Nicotinamide adenine dinucleotide in the cytosol. lacaldehyde reductase (S-propane-1,2-diol forming) (EC 1.1.1.77), encoded by (WP_000009268.1 or BE87_RS07830 or WP_000013588.1) or (BE87_RS07830 or WP_000013588.1 or WP_000009268.1).
- 2-phosphonatoglycolate(3-) + Water => glycolate + hydrogenphosphate in the cytosol. Phosphoglycolate Phosphatase (EC 3.1.3.18), encoded by WP_001031729.1 or BE87_RS04705.
- proton + L-tartrate => Carbon dioxide + D-glycerate in the cytosol. (R,R)-tartrate carboxy-lyase (D-glycerate-forming), irreversible, encoded by BE87_RS13255 and BE87_RS13255.
- L-tartrate => Water + Oxaloacetate in the cytosol. L(+)-tartrate dehydratase (EC 4.2.1.32), encoded by BE87_RS06225 or BE87_RS06230.
- Nicotinamide adenine dinucleotide + L-tartrate <=> proton + Nicotinamide adenine dinucleotide - reduced + Oxaloglycolate in the cytosol. tartrate dehydrogenase (EC 1.1.1.93), encoded by (BE87_RS13255 and BE87_RS13255) or BE87_RS13255.
- Nicotinamide adenine dinucleotide + meso-Tartrate <=> proton + Nicotinamide adenine dinucleotide - reduced + Oxaloglycolate in the cytosol. meso-Tartaric acid:NAD+ oxidoreductase (EC 1.1.1.93), encoded by (BE87_RS13255 and BE87_RS13255) or BE87_RS13255.

Subsystem: Glyoxylate and dicarboxylate metabolism